starch degradation III in Akkermansia muciniphila
Subsystem of YL44 (AGStecher/OMM12-Resource), a genome-scale metabolic model of Akkermansia muciniphila. It holds 8 reactions and 2 genes.

1. D-Ribose 1,5-phosphomutase, EC 5.4.2.2, 2.7.5.1
   Ribose 1-phosphate <-> ribose-5-phosphate  (cytosol)
   Genes: QQR32311_1
   MetaNetX MNXR106810

2. alpha-D-Hexose 1-phosphate 1,6-phosphomutase, EC 5.4.2.2, 2.7.5.1
   alpha-D-Hexose 1-phosphate <-> alpha-D-Hexose 6-phosphate  (cytosol)
   Genes: QQR32311_1
   KEGG R03319; MetaNetX MNXR108091

3. 1,4-alpha-D-Glucan:orthophosphate alpha-D-glucosyltransferase, EC 2.4.1.1
   Phosphate + Starch -> Glucose-1-phosphate + Amylose  (cytosol)
   Genes: QQR32390_1

4. alpha-D-Glucose 1-phosphate 1,6-phosphomutase, EC 5.4.2.2, 2.7.5.1
   Glucose-1-phosphate <-> D-glucose-6-phosphate  (cytosol)
   Genes: QQR32311_1
   KEGG R08639; MetaNetX MNXR102548

5. glycogen phosphorylase, EC 2.4.1.1
   Phosphate + branching glycogen <-> Glucose-1-phosphate + glycogen(n-1)branch  (cytosol)
   Genes: QQR32390_1

6. alpha-D-glucose 1,6-phosphomutase, EC 5.4.2.2, 2.7.5.1
   Glucose-1-phosphate <-> beta-D-Glucose 6-phosphate  (cytosol)
   Genes: QQR32311_1

7. D-Ribose 1,5-phosphomutase, EC 5.4.2.2, 2.7.5.1
   Ribose 1-phosphate <-> alpha-D-Ribose 5-phosphate  (cytosol)
   Genes: QQR32311_1

8. R06185, EC 2.4.1.1
   Phosphate + Dextrin -> Glucose-1-phosphate + Amylose  (cytosol)
   Genes: QQR32390_1

Genes: QQR32311_1, QQR32390_1